One subsystem of eciSM966_batch (ecModels, model), a genome-scale metabolic model of an organism that the file does not name: 4 reactions and 3 genes.

1. 17beta-Hydroxyandrostan-3-one:(acceptor) delta4-oxidoreductase (No1)
   H+ [endoplasmic Reticulum] + NADPH [endoplasmic Reticulum] + testosterone [endoplasmic Reticulum] + 0.0064599 prot_W0TG35 [cytoplasm] → dihydrotestosterone [endoplasmic Reticulum] + NADP(+) [endoplasmic Reticulum]
   Genes: DFG10 [KLMA_70185]

2. 3-Oxo-5alpha-steroid:(acceptor) delta4-oxidoreductase (No1)
   androstenedione [endoplasmic Reticulum] + H+ [endoplasmic Reticulum] + NADPH [endoplasmic Reticulum] + 0.0064599 prot_W0TG35 [cytoplasm] → 5alpha-androstane-3,17-dione [endoplasmic Reticulum] + NADP(+) [endoplasmic Reticulum]
   Genes: DFG10 [KLMA_70185]

3. Estrone 3-sulfate sulfohydrolase, EC 3.1.6.1
   estrone 3-sulfate + H2O → estrone + H+ + sulphate  (cytoplasm)
   Genes: KLMA_60006 or KLMA_80180

4. Estrone 3-sulfate sulfohydrolase (reversible), EC 3.1.6.1
   estrone + H+ + sulphate → estrone 3-sulfate + H2O  (cytoplasm)
   Genes: KLMA_60006 or KLMA_80180

Subsystem: Steroid hormone biosynthesis